# Cardiolipin Biosynthesis CL(i-12:0/14:0/a-21:0/23:0) (SMP0310164, PW315821)

Organism: Mus musculus
Category: Metabolite Pathway / Metabolic
Propagated by homology from PW232853

## Description
Cardiolipin (CL) is an important component of the inner mitochondrial membrane where it constitutes about 20% of the total lipid composition. It is essential for the optimal function of numerous enzymes that are involved in mitochondrial energy metabolism (Wikipedia). Cardiolipin biosynthesis occurs mainly in the mitochondria, but there also exists an alternative synthesis route for CDP-diacylglycerol that takes place in the endoplasmic reticulum. This second route may supplement this pathway. All membrane-localized enzymes are coloured dark green in the image. First, dihydroxyacetone phosphate (or glycerone phosphate) from glycolysis is used by the cytosolic enzyme glycerol-3-phosphate dehydrogenase [NAD(+)] to synthesize sn-glycerol 3-phosphate. Second, the mitochondrial outer membrane enzyme glycerol-3-phosphate acyltransferase esterifies an acyl-group to the sn-1 position of sn-glycerol 3-phosphate to form 1-acyl-sn-glycerol 3-phosphate (lysophosphatidic acid or LPA). Third, the enzyme 1-acyl-sn-glycerol-3-phosphate acyltransferase converts LPA into phosphatidic acid (PA or 1,2-diacyl-sn-glycerol 3-phosphate) by esterifying an acyl-group to the sn-2 position of the glycerol backbone. PA is then transferred to the inner mitochondrial membrane to continue cardiolipin synthesis. Fourth, magnesium-dependent phosphatidate cytidylyltransferase catalyzes the conversion of PA into CDP-diacylglycerol. Fifth, CDP-diacylglycerol--glycerol-3-phosphate 3-phosphatidyltransferase synthesizes phosphatidylglycerophosphate (PGP). Sixth, phosphatidylglycerophosphatase and protein-tyrosine phosphatase dephosphorylates PGP to form phosphatidylglycerol (PG). Last, cardiolipin synthase catalyzes the synthesis of cardiolipin by transferring a phosphatidyl group from a second CDP-diacylglycerol to PG. It requires a divalent metal cation cofactor.

## Reactions among these elements
1. Dihydroxyacetone phosphate + NADH => Glycerol 3-phosphate + NAD; enzyme: Glycerol-3-phosphate dehydrogenase [NAD(+)], cytoplasmic (Gpd1)
2. Isododecanoyl-CoA + Glycerol 3-phosphate => Coenzyme A + LysoPA(i-12:0/0:0); enzyme: Glycerol-3-phosphate acyltransferase

## Proteins
Glycerol-3-phosphate dehydrogenase [NAD(+)], cytoplasmic (Gpd1, P13707); Glycerol-3-phosphate dehydrogenase [NAD(+)], cytoplasmic (Gpd1, Q5DTS5); 1-Acyl-sn-glycerol-3-phosphate acyltransferase epsilon (Agpat5, Q9D1E8); 1-acyl-sn-glycerol-3-phosphate acyltransferase epsilon (Agpat5, Q8CGN6); Phosphatidate cytidylyltransferase 2 (Cds2, Q99L43); Phosphatidate cytidylyltransferase 2 (Cds2, Q6NSU1); CDP-diacylglycerol--glycerol-3-phosphate 3-phosphatidyltransferase, mitochondrial (Pgs1, Q8BHF7); CDP-diacylglycerol--glycerol-3-phosphate 3-phosphatidyltransferase, mitochondrial (Pgs1, Q8R4R7); Phosphatidylglycerophosphatase and protein-tyrosine phosphatase 1 (Ptpmt1, Q66GT5); Phosphatidylglycerophosphatase and protein-tyrosine phosphatase 1 (Ptpmt1, Q9D622); Glycerol-3-phosphate acyltransferase; Cardiolipin synthase

## Genes in the diagram
Gpam, Crls1

## Metabolites
Coenzyme A; Cytidine monophosphate; Cytidine triphosphate; Dihydroxyacetone phosphate; Glycerol 3-phosphate; Hydrogen Ion; Isododecanoyl-CoA; LysoPA(i-12:0/0:0); NAD; NADH; PG(16:0/16:0); Phosphate; Pyrophosphate; Tetradecanoyl-CoA ; Water

## References
PMID 3027100, PMID 3755721, PMID 3015943, PMID 1721057, PMID 16682971, PMID 16141072